Transport reactions in Homo sapiens (part 9 of 20)
Subsystem of blankName (QuantitativeBiology/ai-hackathon-humangem), a genome-scale metabolic model of Homo sapiens. It holds 4157 reactions and 563 genes.

1394. MAR05318
   Na+ [extracellular] + tyrosine [extracellular] => Na+ [cytosol] + tyrosine [cytosol]
   Genes: SLC6A19

1395. MAR05774
   Na+ [extracellular] + tyrosine [cytosol] + valine [extracellular] => Na+ [cytosol] + tyrosine [extracellular] + valine [cytosol]
   Genes: SLC7A6
   Evidence: PMID 14770309, 14770310

1396. MAR05703
   Na+ [extracellular] + tyrosine [extracellular] + valine [cytosol] => Na+ [cytosol] + tyrosine [cytosol] + valine [extracellular]
   Genes: SLC7A6
   Evidence: PMID 14770309, 14770310

1397. MAR05099
   tyrosine [cytosol] + H+ [inner mitochondria] => H+ [mitochondria] + tyrosine [mitochondria]
   Evidence: PMID 12930836, 16288981, 911815, 10049700, 10574970, 11389679, 11557028, 11564694, 12824232, 14574404

1398. Vesicular Transport (MAR02299)
   tyrosine [cytosol] => tyrosine [mitochondria]
   Evidence: PMID 10049700, 10574970, 11389679, 11557028, 11564694, 12824232, 12930836, 14574404, 16288981, 911815

1399. MAR09598
   chloride [extracellular] + 2 Na+ [extracellular] + valine [extracellular] => chloride [cytosol] + 2 Na+ [cytosol] + valine [cytosol]
   Genes: SLC6A9 or SLC6A14

1400. MAR05951
   ornithine [extracellular] + valine [cytosol] => ornithine [cytosol] + valine [extracellular]
   Genes: SLC7A9 and SLC7A6 and SLC3A1
   Evidence: PMID 14770309, 14770310

1401. Valine Transport by B0At3 (MAR09909)
   chloride [extracellular] + Na+ [extracellular] + valine [extracellular] => chloride [cytosol] + Na+ [cytosol] + valine [cytosol]
   Genes: CLTRN and SLC6A18

1402. MAR05118
   valine [cytosol] + H+ [inner mitochondria] => H+ [mitochondria] + valine [mitochondria]

1403. Valine Reversible Mitochondrial Transport (MAR01821)
   valine [cytosol] <=> valine [mitochondria]
   Evidence: PMID 11004451

1404. Transport of L-Tyrosine by Atb0 Transporter (MAR07657)
   chloride [extracellular] + 2 Na+ [extracellular] + tyrosine [extracellular] => chloride [cytosol] + 2 Na+ [cytosol] + tyrosine [cytosol]
   Genes: SLC6A14
   Evidence: PMID 18195088

1405. Tyrosine Transport by B0At3 (MAR09908)
   chloride [extracellular] + Na+ [extracellular] + tyrosine [extracellular] => chloride [cytosol] + Na+ [cytosol] + tyrosine [cytosol]
   Genes: CLTRN and SLC6A18

1406. MAR09597
   chloride [extracellular] + methionine [extracellular] + 2 Na+ [extracellular] => chloride [cytosol] + methionine [cytosol] + 2 Na+ [cytosol]
   Genes: SLC6A9 or SLC6A14

1407. Methionine Transport by B0At3 (MAR09895)
   chloride [extracellular] + methionine [extracellular] + Na+ [extracellular] => chloride [cytosol] + methionine [cytosol] + Na+ [cytosol]
   Genes: CLTRN and SLC6A18

1408. Transport of L-Phenylalanine by Atb0 Transporter (MAR07179)
   chloride [extracellular] + 2 Na+ [extracellular] + phenylalanine [extracellular] => chloride [cytosol] + 2 Na+ [cytosol] + phenylalanine [cytosol]
   Genes: SLC6A14
   Evidence: PMID 18195088

1409. MAR05115
   phenylalanine [cytosol] + H+ [inner mitochondria] => H+ [mitochondria] + phenylalanine [mitochondria]

1410. MAR05116
   phenylalanine [mitochondria] + H+ [inner mitochondria] => H+ [mitochondria] + phenylalanine [cytosol]

1411. Transport of Methyl-Histidine by System L Transport (Lat2) (MAR09975), EC 3.1.1.4
   phenylalanine [cytosol] + 3-Methylhistidine [extracellular] <=> phenylalanine [extracellular] + 3-Methylhistidine [cytosol]
   Evidence: PMID 2506342

1412. Transport of Phenylalanine by Y+Lat1 Or Y+Lat2 with Symport of H (MAR07189)
   arginine [cytosol] + H+ [extracellular] + phenylalanine [extracellular] => arginine [extracellular] + H+ [cytosol] + phenylalanine [cytosol]
   Genes: (SLC7A6 and SLC3A2) or (SLC7A7 and SLC3A2)
   Evidence: PMID 11546643, 18195088

1413. Phenylalanine Transport by B0At3 (MAR09898)
   chloride [extracellular] + Na+ [extracellular] + phenylalanine [extracellular] => chloride [cytosol] + Na+ [cytosol] + phenylalanine [cytosol]
   Genes: CLTRN and SLC6A18

1414. Transport of Methyl-Histidine by System N Transport (MAR09973), EC 3.1.1.4
   Na+ [cytosol] + 3-Methylhistidine [cytosol] <=> Na+ [extracellular] + 3-Methylhistidine [extracellular]
   Evidence: PMID 2506342

1415. Transport of Methyl-Histidine by System L Transport (Lat1) (MAR09974), EC 3.1.1.4
   leucine [cytosol] + 3-Methylhistidine [extracellular] <=> leucine [extracellular] + 3-Methylhistidine [cytosol]
   Evidence: PMID 2506342

1416. Leucine Transport by B0At3 (MAR09892)
   chloride [extracellular] + leucine [extracellular] + Na+ [extracellular] => chloride [cytosol] + leucine [cytosol] + Na+ [cytosol]
   Genes: CLTRN and SLC6A18

1417. Hydrolysis of Leucylleucine (MAR07149)
   H2O + Leucylleucine <=> 2 leucine  (cytosol)
   Genes: LAP3
   Evidence: PMID 1908238, 1931152

1418. Transport of 3-O-Methyldopa (MAR10162)
   leucine [cytosol] + 3-O-methyldopa [extracellular] <=> 3-O-methyldopa [cytosol] + leucine [extracellular]
   Evidence: PMID 2095572

1419. Transport of 3-Methoxy-Tyrosine into Mitochondrial (MAR11469)
   3-O-methyldopa [cytosol] => 3-O-methyldopa [mitochondria]

1420. MAR06321
   H+ [cytosol] + lysine [mitochondria] => H+ [mitochondria] + lysine [cytosol]
   Genes: SLC25A15 or SLC25A2
   Evidence: PMID 14598172, 8132483

1421. MAR08917
   lysine [extracellular] + Na+ [extracellular] => lysine [cytosol] + Na+ [cytosol]
   Genes: SLC22A5

1422. MAR09596
   chloride [extracellular] + lysine [extracellular] + 2 Na+ [extracellular] => chloride [cytosol] + lysine [cytosol] + 2 Na+ [cytosol]
   Genes: SLC6A9 or SLC6A14

1423. MAR06325
   histidine [cytosol] + H+ [inner mitochondria] => H+ [mitochondria] + histidine [mitochondria]
   Genes: SLC25A2

1424. MAR06326
   histidine [mitochondria] + H+ [inner mitochondria] => H+ [mitochondria] + histidine [cytosol]
   Genes: SLC25A2
   Evidence: PMID 14598172, 8132483

1425. MAR06384
   H+ [cytosol] + histidine [extracellular] + Na+ [extracellular] => H+ [extracellular] + histidine [cytosol] + Na+ [cytosol]
   Genes: SLC38A5 or SLC38A2
   Evidence: PMID 12845534

1426. MAR09593
   chloride [extracellular] + histidine [extracellular] + 2 Na+ [extracellular] => chloride [cytosol] + histidine [cytosol] + 2 Na+ [cytosol]
   Genes: SLC6A9 or SLC6A14

1427. MAR06379
   homoserine [extracellular] + Na+ [extracellular] => homoserine [cytosol] + Na+ [cytosol]
   Genes: SLC7A2 or SLC7A1 or SLC7A3
   Evidence: PMID 12845534, 10823827, 11452978, 15632147

1428. Transport of L-Homoserine, Mitochondrial (MAR11362)
   homoserine [mitochondria] <=> homoserine [cytosol]

1429. MAR06383
   H+ [cytosol] + homoserine [extracellular] + Na+ [extracellular] => H+ [extracellular] + homoserine [cytosol] + Na+ [cytosol]
   Genes: SLC7A2 or SLC7A1 or SLC7A3
   Evidence: PMID 12845534

1430. MAR04982
   sarcosine [cytosol] <=> sarcosine [extracellular]
   Evidence: PMID 11004451, 4684694, 5096515, 7388024

1431. MAR08731
   sarcosine [cytosol] <=> sarcosine [mitochondria]

1432. MAR03850
   sarcosine [cytosol] <=> sarcosine [peroxisome]

1433. MAR09616
   chloride [extracellular] + glycine [extracellular] + Na+ [extracellular] => chloride [cytosol] + glycine [cytosol] + Na+ [cytosol]
   Genes: SLC6A5 or SLC6A9

1434. Transport of L-Glutamine by Atb0 Transporter (MAR06896)
   chloride [extracellular] + glutamine [extracellular] + 2 Na+ [extracellular] => chloride [cytosol] + glutamine [cytosol] + 2 Na+ [cytosol]
   Genes: SLC6A14
   Evidence: PMID 18195088

1435. Diffusion of Putriscine into the Endothelial Cells (MAR08989)
   putrescine [extracellular] <=> putrescine [cytosol]
   Evidence: PMID 9505881, 11564949

1436. MAR04959
   putrescine [cytosol] <=> putrescine [mitochondria]
   Evidence: PMID 1526979

1437. Transport of Hydroxy-Proline (MAR07753)
   alanine [extracellular] + Na+ [extracellular] + trans-4-hydroxy-L-proline [cytosol] => alanine [cytosol] + Na+ [cytosol] + trans-4-hydroxy-L-proline [extracellular]
   Genes: SLC1A4
   Evidence: PMID 14502423, 17475673

1438. Transport of L-Oh-Proline by the Apical Imino Amino Acid Transporters in Kidney And Intestine (MAR06860)
   chloride [extracellular] + 2 Na+ [extracellular] + trans-4-hydroxy-L-proline [extracellular] => chloride [cytosol] + 2 Na+ [cytosol] + trans-4-hydroxy-L-proline [cytosol]
   Genes: CLTRN and SLC6A20
   Evidence: PMID 19657969, 15632147, 18195088, 18400692, 19184091

1439. Transport of Trans-4-Hydroxy-L-Proline (MAR09002)
   trans-4-hydroxy-L-proline [extracellular] <=> trans-4-hydroxy-L-proline [mitochondria]

1440. Alanine Transport by B0At3 (MAR09869)
   alanine [extracellular] + chloride [extracellular] + Na+ [extracellular] => alanine [cytosol] + chloride [cytosol] + Na+ [cytosol]
   Genes: CLTRN and SLC6A18

1441. MAR09601
   beta-alanine [extracellular] + chloride [extracellular] + 2 Na+ [extracellular] => beta-alanine [cytosol] + chloride [cytosol] + 2 Na+ [cytosol]
   Genes: SLC6A6 or SLC6A9 or SLC6A14

1442. MAR07736
   ATP [cytosol] + 3 beta-alanine [cytosol] + H2O [cytosol] => ADP [cytosol] + 3 beta-alanine [extracellular] + H+ [cytosol] + Pi [cytosol]
   Genes: SLC32A1

1443. MAR04952
   beta-alanine [extracellular] => beta-alanine [cytosol]
   Evidence: PMID 10721894, 11787643, 12269802, 12504794, 16955229, 17401668, 18599538, 3132542, 487087, 551321, 6418146, 7731061, 8010975, 8382624, 8654117, 8899554, 911815, 917262

1444. MAR04953
   beta-alanine [cytosol] <=> beta-alanine [mitochondria]
   Evidence: PMID 10721894, 11787643, 12269802, 12504794, 16955229, 17401668, 18599538, 3132542, 487087, 551321, 6418146, 7731061, 8010975, 8382624, 8654117, 8899554, 911815, 917262

1445. B-Alanine Secretion via Secretory Vesicle (ATP Driven) (MAR00087), EC 2.3.1.65
   ATP [cytosol] + beta-alanine [cytosol] + H2O [cytosol] => ADP [cytosol] + beta-alanine [extracellular] + H+ [cytosol] + Pi [cytosol]
   Genes: SLC32A1
   Evidence: PMID 12750892, 15383652

1446. MAR09602
   beta-alanine [extracellular] + 2 chloride [extracellular] + 3 Na+ [extracellular] => beta-alanine [cytosol] + 2 chloride [cytosol] + 3 Na+ [cytosol]
   Genes: SLC6A12

1447. Transport of Beta Alanine by Pat1 in Renal And Intestinal Cells (MAR06866)
   beta-alanine [extracellular] + H+ [extracellular] => beta-alanine [cytosol] + H+ [cytosol]
   Genes: SLC36A1
   Evidence: PMID 17123464, 18400692, 11390972, 15345686, 18195088

1448. MAR09603
   betaine [extracellular] + 2 chloride [extracellular] + 3 Na+ [extracellular] => betaine [cytosol] + 2 chloride [cytosol] + 3 Na+ [cytosol]
   Genes: SLC6A12

1449. MAR09613
   4-aminobutyrate [extracellular] + chloride [extracellular] + 2 Na+ [extracellular] => 4-aminobutyrate [cytosol] + chloride [cytosol] + 2 Na+ [cytosol]
   Genes: SLC6A13 or SLC6A11 or SLC6A1

1450. MAR09620
   chloride [extracellular] + choline [extracellular] + Na+ [extracellular] => chloride [cytosol] + choline [cytosol] + Na+ [cytosol]
   Genes: SLC5A7

1451. MAR04954
   choline [cytosol] <=> choline [extracellular]
   Genes: SLC44A1 or SLC22A2 or SLC44A2 or SLC44A5 or SLC44A3 or SLC22A1 or SLC22A5 or SLC44A4
   Evidence: PMID 16636297, 18632827, 8707261

1452. MAR07734
   choline [extracellular] + Na+ [extracellular] => choline [cytosol] + Na+ [cytosol]
   Genes: SLC5A7

1453. MAR08657
   choline [cytosol] <=> choline [mitochondria]

1454. MAR08361
   choline [cytosol] <=> choline [nucleus]

1455. MAR08524
   choline [cytosol] <=> choline [Golgi apparatus]

1456. MAR08526
   choline [cytosol] <=> choline [endoplasmic reticulum]

1457. Chloride Transport via Hydroxide Antiport (2:1) (MAR00126), EC 2.7.3.2
   2 chloride [extracellular] + H2O [cytosol] => 2 chloride [cytosol] + H2O [extracellular]
   Genes: SLC26A6
   Evidence: PMID 12759755

1458. Neurotransmitter:Sodium Symporter (Nss) Tcdb:2.A.22.3.3 (MAR02388), EC 2.3.1.86
   chloride [extracellular] + Na+ [extracellular] + taurine [extracellular] => chloride [cytosol] + Na+ [cytosol] + taurine [cytosol]
   Genes: SLC6A6
   Evidence: PMID 12719981

1459. MAR04986
   taurine [cytosol] <=> taurine [peroxisome]
   Genes: SLC6A6

1460. MAR05452
   Na+ [cytosol] + taurine [cytosol] <=> Na+ [peroxisome] + taurine [peroxisome]
   Genes: SLC6A6

1461. Secretion of Taurine (MAR08995)
   taurine [cytosol] => taurine [extracellular]
   Evidence: PMID 14992263

1462. MAR05451
   2 Na+ [extracellular] + taurine [extracellular] => 2 Na+ [cytosol] + taurine [cytosol]
   Genes: SLC6A6

1463. Transport of Taurine by Pat1 (MAR07589)
   H+ [extracellular] + taurine [extracellular] => H+ [cytosol] + taurine [cytosol]
   Genes: SLC36A1
   Evidence: PMID 19074966, 18195088, 18400692, 15345686, 17123464, 11416204

1464. Transport of Guanidinoacetic Acid (MAR09170)
   chloride [extracellular] + 2 Na+ [extracellular] + guanidinoacetate [extracellular] => chloride [cytosol] + guanidinoacetate [cytosol] + 2 Na+ [cytosol]

1465. Transport of Guanidinoacetic Acid (MAR09186)
   guanidinoacetate [extracellular] <=> guanidinoacetate [cytosol]

1466. Transport of L-Cysteate, Diffusion (MAR12112)
   L-cysteate [cytosol] => L-cysteate [mitochondria]

1467. Facilitated Diffusion (MAR02279)
   L-carnitine [cytosol] + linoleic-carnitine [peroxisome] => L-carnitine [peroxisome] + linoleic-carnitine [cytosol]
   Evidence: PMID 14598172, 1735445, 18406340, 1988962, 2351134, 2355017, 6361812, 7892212, 8132483

1468. Transport of Linoleyl Carnitine, Sodium Symport (MAR09959), EC 3.1.1.4
   linoleic-carnitine [cytosol] + Na+ [cytosol] <=> Na+ [extracellular] + linoleic-carnitine [extracellular]

1469. Transport of Linoleyl Carnitine, Diffusion (MAR10383)
   linoleic-carnitine [cytosol] <=> linoleic-carnitine [extracellular]

1470. Facilitated Diffusion (MAR02280)
   L-carnitine [cytosol] + arachidonyl-carnitine [peroxisome] => arachidonyl-carnitine [cytosol] + L-carnitine [peroxisome]
   Evidence: PMID 14598172, 1735445, 18406340, 1988962, 2351134, 2355017, 6361812, 7892212, 8132483

1471. Utilized Transport (MAR02431)
   L-carnitine [endoplasmic reticulum] + oleate [cytosol] <=> L-carnitine [cytosol] + oleate [endoplasmic reticulum]
   Evidence: PMID 17466261

1472. Utilized Transport (MAR02432)
   L-carnitine [endoplasmic reticulum] + stearidonic acid [cytosol] <=> L-carnitine [cytosol] + stearidonic acid [endoplasmic reticulum]
   Evidence: PMID 17466261

1473. Utilized Transport (MAR02471)
   L-carnitine [endoplasmic reticulum] + linoleate [cytosol] <=> L-carnitine [cytosol] + linoleate [endoplasmic reticulum]
   Evidence: PMID 17466261

1474. Utilized Transport (MAR02473)
   gamma-linolenate [endoplasmic reticulum] + L-carnitine [cytosol] => gamma-linolenate [cytosol] + L-carnitine [endoplasmic reticulum]
   Evidence: PMID 17466261

1475. MAR00403
   ATP [cytosol] + gamma-linolenate [cytosol] + H2O [cytosol] => ADP [cytosol] + gamma-linolenate [extracellular] + H+ [cytosol] + Pi [cytosol]
   Genes: ABCA1
   Evidence: PMID 16858612

1476. MAR00400
   gamma-linolenate [extracellular] => gamma-linolenate [cytosol]
   Genes: SLC27A6 or FABP3 or SLC27A1 or CD36 or SLC27A3 or FABP2 or FABP1 or FABP7 or FABP5 or SLC27A4 or FABP6 or FABP4 or FABP12 or FABP9
   Evidence: PMID 12883891, 12856180, 11023036, 1554704, 18021224, 4553030, 793184, 8725559, 8781017, 12739169

1477. Utilized Transport (MAR02476)
   L-carnitine [endoplasmic reticulum] + palmitolate [cytosol] <=> L-carnitine [cytosol] + palmitolate [endoplasmic reticulum]
   Evidence: PMID 17466261

1478. Utilized Transport (MAR02474)
   L-carnitine [cytosol] + linolenate [endoplasmic reticulum] => L-carnitine [endoplasmic reticulum] + linolenate [cytosol]
   Evidence: PMID 17466261

1479. MAR00351
   ATP [cytosol] + H2O [cytosol] + linolenate [cytosol] => ADP [cytosol] + H+ [cytosol] + linolenate [extracellular] + Pi [cytosol]
   Genes: ABCA1
   Evidence: PMID 16858612

1480. MAR00348
   linolenate [extracellular] => linolenate [cytosol]
   Genes: SLC27A6 or FABP3 or SLC27A1 or CD36 or SLC27A3 or FABP2 or FABP1 or FABP7 or FABP5 or SLC27A4 or FABP6 or FABP4 or FABP12 or FABP9
   Evidence: PMID 12883891, 12856180, 11023036, 1554704, 18021224, 4553030, 793184, 8725559, 8781017, 12739169

1481. Utilized Transport (MAR02477)
   dihomo-gamma-linolenate [endoplasmic reticulum] + L-carnitine [cytosol] => dihomo-gamma-linolenate [cytosol] + L-carnitine [endoplasmic reticulum]
   Evidence: PMID 17466261

1482. MAR00407
   ATP [cytosol] + dihomo-gamma-linolenate [cytosol] + H2O [cytosol] => ADP [cytosol] + dihomo-gamma-linolenate [extracellular] + H+ [cytosol] + Pi [cytosol]
   Genes: ABCA1
   Evidence: PMID 16858612, 24653705, 9831619, 5555776, 23104810

1483. MAR00404
   dihomo-gamma-linolenate [extracellular] => dihomo-gamma-linolenate [cytosol]
   Genes: SLC27A6 or FABP3 or SLC27A1 or CD36 or SLC27A3 or FABP2 or FABP1 or FABP7 or FABP5 or SLC27A4 or FABP6 or FABP4 or FABP12 or FABP9
   Evidence: PMID 12856180, 12883891, 11023036, 1554704, 18021224, 4553030, 793184, 8725559, 8781017, 12739169

1484. Transport of Hexadecenoate (N-C16:1) via Carnitine Antiport (MAR11303), EC 2.7.8.27
   L-carnitine [extracellular] + palmitolate [cytosol] <=> L-carnitine [cytosol] + palmitolate [extracellular]
   Evidence: PMID 22041191

1485. MAR00225
   palmitolate [extracellular] => palmitolate [cytosol]
   Genes: SLC27A6 or FABP3 or SLC27A1 or CD36 or SLC27A3 or FABP2 or FABP1 or FABP7 or FABP5 or SLC27A4 or FABP6 or FABP4 or FABP12 or FABP9
   Evidence: PMID 12856180, 12883891, 11023036, 1554704, 18021224, 4553030, 793184, 8725559, 8781017, 12739169

1486. MAR00231
   ATP [cytosol] + H2O [cytosol] + palmitolate [cytosol] => ADP [cytosol] + H+ [cytosol] + palmitolate [extracellular] + Pi [cytosol]
   Genes: ABCA1
   Evidence: PMID 16858612

1487. Transport of Octadecenoyl Coeznyme A into the Enterocytes (MAR07155)
   2 oleate [cytosol] <=> 2 oleate [endoplasmic reticulum]
   Genes: FABP1
   Evidence: PMID 9555061, 18511927, 9054409, 9082452, 19019918
   Note: https://doi.org/doi:10.7282/T3VX0GPX

1488. Palmitate Er Export (MAR01435)
   palmitate [endoplasmic reticulum] => palmitate [cytosol]

1489. MAR00224
   ATP [cytosol] + H2O [cytosol] + palmitate [cytosol] => ADP [cytosol] + H+ [cytosol] + palmitate [extracellular] + Pi [cytosol]
   Genes: ABCA1
   Evidence: PMID 16858612

1490. MAR00216
   palmitate [extracellular] => palmitate [cytosol]
   Genes: SLC27A6 or FABP3 or SLC27A1 or CD36 or SLC27A3 or FABP2 or FABP1 or FABP7 or FABP5 or SLC27A4 or FABP6 or FABP4 or FABP12 or FABP9
   Evidence: PMID 12883891, 12856180, 11023036, 1554704, 18021224, 4553030, 793184, 8725559, 8781017, 12739169

1491. ATP-Binding Cassette (ABC) Tcdb:3.A.1.203.3 (MAR02425)
   ATP [cytosol] + H2O [cytosol] + palmitate [cytosol] => ADP [cytosol] + H+ [cytosol] + palmitate [peroxisome] + Pi [cytosol]
   Genes: ABCD1
   Evidence: PMID 18619829

1492. MAR09678
   palmitate [peroxisome] => palmitate [cytosol]

1493. MAR08939, EC 6.2.1.-
   Na+ [extracellular] + palmitate [extracellular] => Na+ [cytosol] + palmitate [cytosol]
   Genes: SLC27A6 or SLC27A1 or SLC27A3 or SLC27A4

1494. Transport of Hexadecanoate (MAR07157)
   ATP [cytosol] + CoA [cytosol] + palmitate [extracellular] => AMP [cytosol] + palmitoyl-CoA [cytosol] + PPi [cytosol]
   Genes: SLC27A4
   Evidence: PMID 10518211, 20086080, 12856180, 26635907

1495. MAR03011
   ATP [cytosol] + H2O [cytosol] + palmitoyl-CoA [cytosol] => ADP [cytosol] + H+ [cytosol] + palmitoyl-CoA [peroxisome] + Pi [cytosol]
   Genes: IDH3G or PDZD4 or ABCD1 or SLC6A8 or PNCK or SRPK3 or BCAP31
   Evidence: PMID 18619829

1496. Fatty Acid Intracellular Transport (MAR01633)
   palmitoyl-CoA [cytosol] <=> palmitoyl-CoA [peroxisome]

1497. Transport of Palmitoyl Coenzyme A (MAR07190)
   2 palmitoyl-CoA [cytosol] <=> 2 palmitoyl-CoA [endoplasmic reticulum]
   Genes: FABP1
   Evidence: PMID 9555061, 18511927, 9054409, 9082452, 19019918
   Note: https://doi.org/doi:10.7282/T3VX0GPX

1498. ATP-Binding Cassette (ABC) Tcdb:3.A.1.203.3 (MAR02424)
   arachidonate [cytosol] + ATP [cytosol] + H2O [cytosol] => ADP [cytosol] + arachidonate [peroxisome] + H+ [cytosol] + Pi [cytosol]
   Genes: ABCD1
   Evidence: PMID 18619829

1499. MAR08943, EC 6.2.1.-
   arachidonate [extracellular] + Na+ [extracellular] => arachidonate [cytosol] + Na+ [cytosol]
   Genes: SLC27A6 or SLC27A1 or SLC27A3 or SLC27A4

1500. Arachidonate (N-C18:1) Transport by FATP (MAR09870)
   arachidonate [extracellular] + ATP [cytosol] + CoA [cytosol] => AMP [cytosol] + arachidonyl-CoA [cytosol] + PPi [cytosol]
   Genes: SLC27A1 or SLC27A4

1501. MAR03014
   arachidonyl-CoA [cytosol] + ATP [cytosol] + H2O [cytosol] => ADP [cytosol] + arachidonyl-CoA [peroxisome] + H+ [cytosol] + Pi [cytosol]
   Genes: IDH3G or PDZD4 or ABCD1 or SLC6A8 or PNCK or SRPK3 or BCAP31
   Evidence: PMID 18619829

1502. Fatty Acid Intracellular Transport (MAR00077), EC 2.3.1.21
   arachidonyl-CoA [cytosol] <=> arachidonyl-CoA [peroxisome]

1503. MAR08660
   cholate [extracellular] + 2 Na+ [extracellular] => cholate [cytosol] + 2 Na+ [cytosol]
   Genes: SLC10A1 or SLC10A2

1504. MAR01679
   5beta-cholestane-3alpha,7alpha-diol [cytosol] <=> 5beta-cholestane-3alpha,7alpha-diol [mitochondria]
   Evidence: PMID 12543708

1505. MAR01694, EC 2.3.1.176, 2.3.1.16
   3alpha,7alpha-dihydroxy-5beta-cholestanate [cytosol] <=> 3alpha,7alpha-dihydroxy-5beta-cholestanate [mitochondria]
   Genes: ACAA1 or HADHB or MYO5B or ACAA2
   Evidence: PMID 12543708

1506. Lipid, Flip-Flop Intracellular Transport (MAR00221), EC 4.1.1.34
   3alpha,7alpha-dihydroxy-5beta-cholestanate [mitochondria] <=> 3alpha,7alpha-dihydroxy-5beta-cholestanate [peroxisome]
   Evidence: PMID 12840657

1507. MAR01695
   3alpha,7alpha-dihydroxy-5beta-cholestanate [cytosol] <=> 3alpha,7alpha-dihydroxy-5beta-cholestanate [endoplasmic reticulum]
   Evidence: PMID 12543708

1508. MAR01696
   3alpha,7alpha-dihydroxy-5beta-cholestanate [cytosol] + ATP [cytosol] + H2O [cytosol] => 3alpha,7alpha-dihydroxy-5beta-cholestanate [peroxisome] + ADP [cytosol] + H+ [cytosol] + Pi [cytosol]
   Genes: ABCD3
   Evidence: PMID 17173541

1509. MAR01701
   25(R)DHCA-CoA [cytosol] <=> 25(R)DHCA-CoA [peroxisome]
   Evidence: PMID 12543708

1510. MAR01702
   25(R)DHCA-CoA [endoplasmic reticulum] + 2 ATP [endoplasmic reticulum] + 2 H2O [endoplasmic reticulum] => 25(R)DHCA-CoA [peroxisome] + 2 ADP [endoplasmic reticulum] + 2 H+ [endoplasmic reticulum] + 2 Pi [endoplasmic reticulum]
   Evidence: PMID 12543708, 17034878

1511. MAR01717
   chenodeoxycholoyl-CoA [cytosol] <=> chenodeoxycholoyl-CoA [peroxisome]
   Evidence: PMID 10884298, 6469982

1512. MAR01725
   chenodeoxycholoyl-CoA [cytosol] <=> chenodeoxycholoyl-CoA [endoplasmic reticulum]
   Evidence: PMID 10884298, 6469982

1513. MAR01744
   5beta-cholestan-3alpha,7alpha,12alpha,24(S)-tetrol [cytosol] => 5beta-cholestan-3alpha,7alpha,12alpha,24(S)-tetrol [mitochondria]
   Evidence: PMID 12543708

1514. MAR01745
   5beta-cholestan-3alpha,7alpha,24(S)-triol [cytosol] => 5beta-cholestan-3alpha,7alpha,24(S)-triol [mitochondria]
   Evidence: PMID 12543708

1515. MAR01752
   tetraHCA [mitochondria] => tetraHCA [cytosol]
   Evidence: PMID 12543708

1516. MAR01753
   3,7,24THCA [mitochondria] => 3,7,24THCA [cytosol]
   Evidence: PMID 12543708

1517. MAR01758
   25(R)TetraHCA-CoA [cytosol] => 25(R)TetraHCA-CoA [peroxisome]
   Evidence: PMID 12543708

1518. MAR01759
   3,7,24THCA-CoA [cytosol] => 3,7,24THCA-CoA [peroxisome]
   Evidence: PMID 12543708

1519. MAR01764
   27-hydroxycholesterol [cytosol] <=> 27-hydroxycholesterol [mitochondria]

1520. MAR01772
   5beta-cholestane-3alpha,7alpha,12alpha,26-tetrol [cytosol] <=> 5beta-cholestane-3alpha,7alpha,12alpha,26-tetrol [mitochondria]
   Evidence: PMID 12543708

1521. MAR01774
   5beta-cholestane-3alpha,7alpha,26-triol [cytosol] => 5beta-cholestane-3alpha,7alpha,26-triol [mitochondria]
   Evidence: PMID 12543708

1522. MAR01854
   chenodiol [cytosol] <=> chenodiol [endoplasmic reticulum]
   Evidence: PMID 15975683

1523. MAR01857
   2 ATP [peroxisome] + 2 H2O [peroxisome] + taurocholate [peroxisome] => 2 ADP [peroxisome] + 2 H+ [peroxisome] + 2 Pi [peroxisome] + taurocholate [extracellular]
   Evidence: PMID 12663868, 14716480, 15209530, 15297262, 1599411, 17416343, 9068608

1524. MAR01855
   Na+ [extracellular] + taurocholate [extracellular] => Na+ [cytosol] + taurocholate [cytosol]
   Genes: SLC10A1
   Evidence: PMID 6469982

1525. Bile Acid Transport by ABCa8 (MAR09906)
   ATP [cytosol] + H2O [cytosol] + taurocholate [extracellular] => ADP [cytosol] + H+ [cytosol] + Pi [cytosol] + taurocholate [cytosol]
   Genes: ABCA8

1526. MAR01861
   2 ATP [peroxisome] + 2 H2O [peroxisome] + taurochenodeoxycholate [peroxisome] => 2 ADP [peroxisome] + 2 H+ [peroxisome] + 2 Pi [peroxisome] + taurochenodeoxycholate [extracellular]
   Evidence: PMID 15297262, 17416343

1527. Bile Acid Intracellular Transport (MAR01733), EC 4.2.1.17
   taurochenodeoxycholate [extracellular] <=> taurochenodeoxycholate [cytosol]

1528. Bile Acid Intracellular Transport (MAR01734)
   taurochenodeoxycholate [peroxisome] <=> taurochenodeoxycholate [cytosol]

1529. NADPH:NAD+ oxidoreductase (MAR04271), EC 1.6.1.1, 1.6.1.2
   NADH [mitochondria] + NADP+ [mitochondria] + H+ [inner mitochondria] => H+ [mitochondria] + NAD+ [mitochondria] + NADPH [mitochondria]
   Genes: NNT
   Evidence: PMID 10216162, 12223207

1530. MAR09585
   H+ [cytosol] + quinidine [extracellular] => H+ [extracellular] + quinidine [cytosol]
   Genes: SLC67A1

1531. MAR09586
   Mg2+ [extracellular] => Mg2+ [cytosol]
   Genes: SLC41A1 or SLC41A2

1532. MAR09587
   Cu2+ [extracellular] => Cu2+ [cytosol]
   Genes: SLC31A1

1533. MAR00004
   1-acylglycerol-chylomicron pool [extracellular] => 1-acylglycerol-chylomicron pool [cytosol]

1534. MAR00015
   NEFA blood pool in => 0.0048 (10Z)-heptadecenoic acid + 0.0016 (11Z,14Z)-eicosadienoic acid + 0.0016 (11Z,14Z,17Z)-eicosatrienoic acid + 0.0001 (13Z)-eicosenoic acid + 0.0001 (13Z)-octadecenoic acid + 0.0001 (13Z,16Z)-docosadienoic acid + 0.0001 (4Z,7Z,10Z,13Z,16Z)-DPA + 0.0001 (6Z,9Z)-octadecadienoic acid + 0.0001 (6Z,9Z,12Z,15Z,18Z)-TPA + 0.0001 (6Z,9Z,12Z,15Z,18Z,21Z)-THA + 0.0001 (7Z)-octadecenoic acid + 0.0001 (7Z)-tetradecenoic acid + 0.0001 (9E)-tetradecenoic acid + 0.0001 (9Z,12Z,15Z,18Z)-TTA + 0.0001 (9Z,12Z,15Z,18Z,21Z)-TPA + 0.0001 10,13,16,19-docosatetraenoic acid + 0.0001 10,13,16-docosatriynoic acid + 0.0001 12,15,18,21-tetracosatetraenoic acid + 0.0001 13,16,19-docosatrienoic acid + 0.0001 7-palmitoleic acid + 0.0001 8,11-eicosadienoic acid + 0.0001 9-eicosenoic acid + 0.0001 9-heptadecylenic acid + 0.0017 adrenic acid + 0.0137 arachidonate + 0.0007 behenic acid + 0.0005 cerotic acid + 0.0001 cis-cetoleic acid + 0.0002 cis-erucic acid + 0.0001 cis-gondoic acid + 0.0001 cis-vaccenic acid + 0.0046 DHA + 0.0025 dihomo-gamma-linolenate + 0.0019 DPA + 0.0011 eicosanoate + 0.0001 elaidate + 0.002 EPA + 0.0048 gamma-linolenate + 0.0001 heneicosanoic acid + 0.0034 lauric acid + 0.0012 lignocerate + 0.071 linoleate + 0.0005 linolenate + 0.0056 margaric acid + 0.0005 mead acid + 0.0283 myristic acid + 0.0003 nervonic acid + 0.0001 nonadecylic acid + 0.3746 oleate + 0.0001 omega-3-arachidonic acid + 0.2949 palmitate + 0.0686 palmitolate + 0.003 pentadecylic acid + 0.0001 physeteric acid + 0.1031 stearate + 0.0001 stearidonic acid + 0.0002 tricosanoic acid + 0.0001 tridecylic acid + 0.0001 ximenic acid  (extracellular)

1535. MAR00240
   (10Z)-heptadecenoic acid [extracellular] => (10Z)-heptadecenoic acid [cytosol]
   Genes: SLC27A6 or FABP3 or SLC27A1 or CD36 or SLC27A3 or FABP2 or FABP1 or FABP7 or FABP5 or SLC27A4 or FABP6 or FABP4 or FABP12 or FABP9

1536. MAR00243
   (10Z)-heptadecenoic acid [cytosol] + ATP [cytosol] + H2O [cytosol] => (10Z)-heptadecenoic acid [extracellular] + ADP [cytosol] + H+ [cytosol] + Pi [cytosol]
   Genes: ABCA1

1537. MAR00428
   (11Z,14Z)-eicosadienoic acid [extracellular] => (11Z,14Z)-eicosadienoic acid [cytosol]
   Genes: SLC27A6 or FABP3 or SLC27A1 or CD36 or SLC27A3 or FABP2 or FABP1 or FABP7 or FABP5 or SLC27A4 or FABP6 or FABP4 or FABP12 or FABP9

1538. MAR00431
   (11Z,14Z)-eicosadienoic acid [cytosol] + ATP [cytosol] + H2O [cytosol] => (11Z,14Z)-eicosadienoic acid [extracellular] + ADP [cytosol] + H+ [cytosol] + Pi [cytosol]
   Genes: ABCA1

1539. MAR00380
   (11Z,14Z,17Z)-eicosatrienoic acid [extracellular] => (11Z,14Z,17Z)-eicosatrienoic acid [cytosol]
   Genes: SLC27A6 or FABP3 or SLC27A1 or CD36 or SLC27A3 or FABP2 or FABP1 or FABP7 or FABP5 or SLC27A4 or FABP6 or FABP4 or FABP12 or FABP9

1540. MAR00383
   (11Z,14Z,17Z)-eicosatrienoic acid [cytosol] + ATP [cytosol] + H2O [cytosol] => (11Z,14Z,17Z)-eicosatrienoic acid [extracellular] + ADP [cytosol] + H+ [cytosol] + Pi [cytosol]
   Genes: ABCA1

1541. MAR00288
   (13Z)-eicosenoic acid [extracellular] => (13Z)-eicosenoic acid [cytosol]
   Genes: SLC27A6 or FABP3 or SLC27A1 or CD36 or SLC27A3 or FABP2 or FABP1 or FABP7 or FABP5 or SLC27A4 or FABP6 or FABP4 or FABP12 or FABP9

1542. MAR00291
   (13Z)-eicosenoic acid [cytosol] + ATP [cytosol] + H2O [cytosol] => (13Z)-eicosenoic acid [extracellular] + ADP [cytosol] + H+ [cytosol] + Pi [cytosol]
   Genes: ABCA1

1543. MAR00254
   (13Z)-octadecenoic acid [extracellular] => (13Z)-octadecenoic acid [cytosol]
   Genes: SLC27A6 or FABP3 or SLC27A1 or CD36 or SLC27A3 or FABP2 or FABP1 or FABP7 or FABP5 or SLC27A4 or FABP6 or FABP4 or FABP12 or FABP9

1544. MAR00257
   (13Z)-octadecenoic acid [cytosol] + ATP [cytosol] + H2O [cytosol] => (13Z)-octadecenoic acid [extracellular] + ADP [cytosol] + H+ [cytosol] + Pi [cytosol]
   Genes: ABCA1

1545. MAR00432
   (13Z,16Z)-docosadienoic acid [extracellular] => (13Z,16Z)-docosadienoic acid [cytosol]
   Genes: SLC27A6 or FABP3 or SLC27A1 or CD36 or SLC27A3 or FABP2 or FABP1 or FABP7 or FABP5 or SLC27A4 or FABP6 or FABP4 or FABP12 or FABP9

1546. MAR00435
   (13Z,16Z)-docosadienoic acid [cytosol] + ATP [cytosol] + H2O [cytosol] => (13Z,16Z)-docosadienoic acid [extracellular] + ADP [cytosol] + H+ [cytosol] + Pi [cytosol]
   Genes: ABCA1

1547. MAR00424
   (4Z,7Z,10Z,13Z,16Z)-DPA [extracellular] => (4Z,7Z,10Z,13Z,16Z)-DPA [cytosol]
   Genes: SLC27A6 or FABP3 or SLC27A1 or CD36 or SLC27A3 or FABP2 or FABP1 or FABP7 or FABP5 or SLC27A4 or FABP6 or FABP4 or FABP12 or FABP9

1548. MAR00427
   (4Z,7Z,10Z,13Z,16Z)-DPA [cytosol] + ATP [cytosol] + H2O [cytosol] => (4Z,7Z,10Z,13Z,16Z)-DPA [extracellular] + ADP [cytosol] + H+ [cytosol] + Pi [cytosol]
   Genes: ABCA1

1549. MAR00274
   (6Z,9Z)-octadecadienoic acid [extracellular] => (6Z,9Z)-octadecadienoic acid [cytosol]
   Genes: SLC27A6 or FABP3 or SLC27A1 or CD36 or SLC27A3 or FABP2 or FABP1 or FABP7 or FABP5 or SLC27A4 or FABP6 or FABP4 or FABP12 or FABP9

1550. MAR00277
   (6Z,9Z)-octadecadienoic acid [cytosol] + ATP [cytosol] + H2O [cytosol] => (6Z,9Z)-octadecadienoic acid [extracellular] + ADP [cytosol] + H+ [cytosol] + Pi [cytosol]
   Genes: ABCA1

1551. MAR00420
   (6Z,9Z,12Z,15Z,18Z)-TPA [extracellular] => (6Z,9Z,12Z,15Z,18Z)-TPA [cytosol]
   Genes: SLC27A6 or FABP3 or SLC27A1 or CD36 or SLC27A3 or FABP2 or FABP1 or FABP7 or FABP5 or SLC27A4 or FABP6 or FABP4 or FABP12 or FABP9

1552. MAR00423
   (6Z,9Z,12Z,15Z,18Z)-TPA [cytosol] + ATP [cytosol] + H2O [cytosol] => (6Z,9Z,12Z,15Z,18Z)-TPA [extracellular] + ADP [cytosol] + H+ [cytosol] + Pi [cytosol]
   Genes: ABCA1

1553. MAR00372
   (6Z,9Z,12Z,15Z,18Z,21Z)-THA [extracellular] => (6Z,9Z,12Z,15Z,18Z,21Z)-THA [cytosol]
   Genes: SLC27A6 or FABP3 or SLC27A1 or CD36 or SLC27A3 or FABP2 or FABP1 or FABP7 or FABP5 or SLC27A4 or FABP6 or FABP4 or FABP12 or FABP9

1554. MAR00375
   (6Z,9Z,12Z,15Z,18Z,21Z)-THA [cytosol] + ATP [cytosol] + H2O [cytosol] => (6Z,9Z,12Z,15Z,18Z,21Z)-THA [extracellular] + ADP [cytosol] + H+ [cytosol] + Pi [cytosol]
   Genes: ABCA1

1555. MAR00270
   (7Z)-octadecenoic acid [extracellular] => (7Z)-octadecenoic acid [cytosol]
   Genes: SLC27A6 or FABP3 or SLC27A1 or CD36 or SLC27A3 or FABP2 or FABP1 or FABP7 or FABP5 or SLC27A4 or FABP6 or FABP4 or FABP12 or FABP9

1556. MAR00273
   (7Z)-octadecenoic acid [cytosol] + ATP [cytosol] + H2O [cytosol] => (7Z)-octadecenoic acid [extracellular] + ADP [cytosol] + H+ [cytosol] + Pi [cytosol]
   Genes: ABCA1

1557. MAR00203
   (7Z)-tetradecenoic acid [extracellular] => (7Z)-tetradecenoic acid [cytosol]
   Genes: SLC27A6 or FABP3 or SLC27A1 or CD36 or SLC27A3 or FABP2 or FABP1 or FABP7 or FABP5 or SLC27A4 or FABP6 or FABP4 or FABP12 or FABP9

1558. MAR00207
   (7Z)-tetradecenoic acid [cytosol] + ATP [cytosol] + H2O [cytosol] => (7Z)-tetradecenoic acid [extracellular] + ADP [cytosol] + H+ [cytosol] + Pi [cytosol]
   Genes: ABCA1

1559. MAR00199
   (9E)-tetradecenoic acid [extracellular] => (9E)-tetradecenoic acid [cytosol]
   Genes: SLC27A6 or FABP3 or SLC27A1 or CD36 or SLC27A3 or FABP2 or FABP1 or FABP7 or FABP5 or SLC27A4 or FABP6 or FABP4 or FABP12 or FABP9

1560. MAR00202
   (9E)-tetradecenoic acid [cytosol] + ATP [cytosol] + H2O [cytosol] => (9E)-tetradecenoic acid [extracellular] + ADP [cytosol] + H+ [cytosol] + Pi [cytosol]
   Genes: ABCA1

1561. MAR00416
   (9Z,12Z,15Z,18Z)-TTA [extracellular] => (9Z,12Z,15Z,18Z)-TTA [cytosol]
   Genes: SLC27A6 or FABP3 or SLC27A1 or CD36 or SLC27A3 or FABP2 or FABP1 or FABP7 or FABP5 or SLC27A4 or FABP6 or FABP4 or FABP12 or FABP9

1562. MAR00419
   (9Z,12Z,15Z,18Z)-TTA [cytosol] + ATP [cytosol] + H2O [cytosol] => (9Z,12Z,15Z,18Z)-TTA [extracellular] + ADP [cytosol] + H+ [cytosol] + Pi [cytosol]
   Genes: ABCA1

1563. MAR00368
   (9Z,12Z,15Z,18Z,21Z)-TPA [extracellular] => (9Z,12Z,15Z,18Z,21Z)-TPA [cytosol]
   Genes: SLC27A6 or FABP3 or SLC27A1 or CD36 or SLC27A3 or FABP2 or FABP1 or FABP7 or FABP5 or SLC27A4 or FABP6 or FABP4 or FABP12 or FABP9

1564. MAR00371
   (9Z,12Z,15Z,18Z,21Z)-TPA [cytosol] + ATP [cytosol] + H2O [cytosol] => (9Z,12Z,15Z,18Z,21Z)-TPA [extracellular] + ADP [cytosol] + H+ [cytosol] + Pi [cytosol]
   Genes: ABCA1

1565. MAR00388
   10,13,16,19-docosatetraenoic acid [extracellular] => 10,13,16,19-docosatetraenoic acid [cytosol]
   Genes: SLC27A6 or FABP3 or SLC27A1 or CD36 or SLC27A3 or FABP2 or FABP1 or FABP7 or FABP5 or SLC27A4 or FABP6 or FABP4 or FABP12 or FABP9

1566. MAR00391
   10,13,16,19-docosatetraenoic acid [cytosol] + ATP [cytosol] + H2O [cytosol] => 10,13,16,19-docosatetraenoic acid [extracellular] + ADP [cytosol] + H+ [cytosol] + Pi [cytosol]
   Genes: ABCA1

1567. MAR00436
   10,13,16-docosatriynoic acid [extracellular] => 10,13,16-docosatriynoic acid [cytosol]
   Genes: SLC27A6 or FABP3 or SLC27A1 or CD36 or SLC27A3 or FABP2 or FABP1 or FABP7 or FABP5 or SLC27A4 or FABP6 or FABP4 or FABP12 or FABP9

1568. MAR00439
   10,13,16-docosatriynoic acid [cytosol] + ATP [cytosol] + H2O [cytosol] => 10,13,16-docosatriynoic acid [extracellular] + ADP [cytosol] + H+ [cytosol] + Pi [cytosol]
   Genes: ABCA1

1569. MAR00392
   12,15,18,21-tetracosatetraenoic acid [extracellular] => 12,15,18,21-tetracosatetraenoic acid [cytosol]
   Genes: SLC27A6 or FABP3 or SLC27A1 or CD36 or SLC27A3 or FABP2 or FABP1 or FABP7 or FABP5 or SLC27A4 or FABP6 or FABP4 or FABP12 or FABP9

1570. MAR00395
   12,15,18,21-tetracosatetraenoic acid [cytosol] + ATP [cytosol] + H2O [cytosol] => 12,15,18,21-tetracosatetraenoic acid [extracellular] + ADP [cytosol] + H+ [cytosol] + Pi [cytosol]
   Genes: ABCA1

1571. MAR00384
   13,16,19-docosatrienoic acid [extracellular] => 13,16,19-docosatrienoic acid [cytosol]
   Genes: SLC27A6 or FABP3 or SLC27A1 or CD36 or SLC27A3 or FABP2 or FABP1 or FABP7 or FABP5 or SLC27A4 or FABP6 or FABP4 or FABP12 or FABP9

1572. MAR00387
   13,16,19-docosatrienoic acid [cytosol] + ATP [cytosol] + H2O [cytosol] => 13,16,19-docosatrienoic acid [extracellular] + ADP [cytosol] + H+ [cytosol] + Pi [cytosol]
   Genes: ABCA1

1573. MAR00232
   7-palmitoleic acid [extracellular] => 7-palmitoleic acid [cytosol]
   Genes: SLC27A6 or FABP3 or SLC27A1 or CD36 or SLC27A3 or FABP2 or FABP1 or FABP7 or FABP5 or SLC27A4 or FABP6 or FABP4 or FABP12 or FABP9

1574. MAR00235
   7-palmitoleic acid [cytosol] + ATP [cytosol] + H2O [cytosol] => 7-palmitoleic acid [extracellular] + ADP [cytosol] + H+ [cytosol] + Pi [cytosol]
   Genes: ABCA1

1575. MAR00300
   8,11-eicosadienoic acid [extracellular] => 8,11-eicosadienoic acid [cytosol]
   Genes: SLC27A6 or FABP3 or SLC27A1 or CD36 or SLC27A3 or FABP2 or FABP1 or FABP7 or FABP5 or SLC27A4 or FABP6 or FABP4 or FABP12 or FABP9

1576. MAR00303
   8,11-eicosadienoic acid [cytosol] + ATP [cytosol] + H2O [cytosol] => 8,11-eicosadienoic acid [extracellular] + ADP [cytosol] + H+ [cytosol] + Pi [cytosol]
   Genes: ABCA1

1577. MAR00296
   9-eicosenoic acid [extracellular] => 9-eicosenoic acid [cytosol]
   Genes: SLC27A6 or FABP3 or SLC27A1 or CD36 or SLC27A3 or FABP2 or FABP1 or FABP7 or FABP5 or SLC27A4 or FABP6 or FABP4 or FABP12 or FABP9

1578. MAR00299
   9-eicosenoic acid [cytosol] + ATP [cytosol] + H2O [cytosol] => 9-eicosenoic acid [extracellular] + ADP [cytosol] + H+ [cytosol] + Pi [cytosol]
   Genes: ABCA1

1579. MAR00244
   9-heptadecylenic acid [extracellular] => 9-heptadecylenic acid [cytosol]
   Genes: SLC27A6 or FABP3 or SLC27A1 or CD36 or SLC27A3 or FABP2 or FABP1 or FABP7 or FABP5 or SLC27A4 or FABP6 or FABP4 or FABP12 or FABP9